1496.2546.PATRIC.KEGGprot.bhi (csbl/cdifficile_diet_interactions): Riboflavin metabolism
Organism: an organism or community that the file does not name
10 reactions and 15 genes.
The model file names no subsystems; reactions are grouped by the subsystem or pathway that their identifiers have in BiGG, VMH, KEGG or MetaCyc, so a group may be only a fragment of its pathway.
Identifiers like vhl:BME96_15615 are KEGG genes, often of other species, which seem to stand in for this genome's matching genes.

1. 5-amino-6-(5-phosphoribitylamino)uracil phosphatase (rxn31834_c), EC 3.1.3.-, 3.1.3.104
   5-Amino-6--5-phosphoribitylaminouracil + H2O → 4--1-D-Ribitylamino-5-aminouracil + Phosphate  (cytosol)
   Genes: vhl:BME96_15615 or ebm:SG0102_09960 or sje:AAV35_001515 or fpd:CTM68_09610 or erm:EYR00_04730 or bha:BH0497 or bso:BSNT_06749

2. 5-amino-6-(D-ribitylamino)uracil butanedionetransferase (rxn32021_c), EC 2.5.1.78
   4--1-D-Ribitylamino-5-aminouracil + 3-4-dihydroxy-2-butanone4-phosphate → 6-7-Dimethyl-8--1-D-ribityllumazine + 2 H2O + Phosphate + H+  (cytosol)
   Genes: cdc:CD196_1620

3. 6,7-Dimethyl-8-(1-D-ribityl)lumazine:6,7-dimethyl-8-(1-D-ribityl) (rxn32591_c), EC 2.5.1.9
   H+ + 2 6-7-Dimethyl-8--1-D-ribityllumazine → Riboflavin + 4--1-D-Ribitylamino-5-aminouracil  (cytosol)
   Genes: cdf:CD630_16990

4. ATP:riboflavin 5'-phosphotransferase (rxn32424_c), EC 2.7.1.26
   ATP + Riboflavin ⇌ ADP + FMN  (cytosol)
   Genes: sbr:SY1_23010 or cdc:CD196_1177 or fsa:C5Q98_01020

5. Fmn Hydrolase (rxn38689_c), EC 3.1.3.-, 3.1.3.102, 3.1.3.2
   FMN + H2O → Riboflavin + Phosphate + H+  (cytosol)
   Genes: ebm:SG0102_09960 or erm:EYR00_04730

6. ATP:FMN adenylyltransferase (rxn33129_c), EC 2.7.7.2
   ATP + FMN → FAD + PPi  (cytosol)
   Genes: sbr:SY1_23010 or cdc:CD196_1177 or fsa:C5Q98_01020

7. 5-Amino-6-(5-Phosphoribitylamino)Uracil:Nadp+ 1'-Oxidoreductase (rxn33143_c), EC 1.1.1.193
   NADP + 5-Amino-6--5-phosphoribitylaminouracil ⇌ NADPH + H+ + 5-Amino-6--5-phosphoribosylaminouracil  (cytosol)
   Genes: cdc:CD196_1623

8. 3,4-Dihydroxy-2-butanone 4-phosphate synthase (rxn32814_c), EC 4.1.99.12
   D-Ribulose5-phosphate → 3-4-dihydroxy-2-butanone4-phosphate + Formate + H+  (cytosol)
   Genes: cdf:CD630_16980

9. GTP 7,8-8,9-dihydrolase (diphosphate-forming) (rxn32287_c), EC 3.5.4.25
   3 H2O + GTP → PPi + Formate + 3 H+ + 2,5-Diamino-6-(5'-phosphoribosylamino)-4-pyrimidineone  (cytosol)
   Genes: cdf:CD630_16980 or arn:CGK93_10245

10. 2,5-Diamino-6-hydroxy-4-(5-phosphoribosylamino)-pyrimidine 2-aminohydrolase (rxn32932_c), EC 3.5.4.26
   2,5-Diamino-6-(5'-phosphoribosylamino)-4-pyrimidineone + H2O + H+ → 5-Amino-6--5-phosphoribosylaminouracil + NH3  (cytosol)
   Genes: cdc:CD196_1623